# Biosynthesis of amino acids - Lactococcus garvieae Lg2
KEGG pathway lgv01230
Organism: Lactococcus garvieae Lg2 (Prokaryotes > Bacteria > Bacilli > Lactococcus)
Genes are placed on KEGG's reference pathway by orthology. The organism may not use every step.
Class: Pathway map

This map presents a modular architecture of the biosynthesis pathways of twenty amino acids, which may be viewed as consisting of the core part and its extensions. The core part is the KEGG module for conversion of three-carbon compounds from glyceraldehyde-3P to pyruvate, together with the pathways around serine and glycine. This KEGG module is the most conserved one in the KEGG MODULE database and is found in almost all the completely sequenced genomes. The extensions are the pathways containing the reaction modules RM001, RM033, RM032, and RM002 for biosynthesis of branched-chain amino acids (left) and basic amino acids (bottom), and the pathways for biosynthesis of histidine and aromatic amino acids (top right). It is interesting to note that the so-called essential amino acids that cannot be synthesized in human and other organisms generally appear in these extensions. Furthermore, the bottom extension of basic amino acids appears to be most divergent containing multiple pathways for lysine biosynthesis and multiple gene sets for arginine biosynthesis.

## Glycolysis, core module involving three-carbon compounds (module M00002, complete in this genome)
1. Glycerone phosphate <=> D-Glyceraldehyde 3-phosphate. D-Glyceraldehyde 3-phosphate <=> Glycerone phosphate (R01015, EC 5.3.1.1). Catalysed by triosephosphate isomerase (TIM): LCGL_1303.
2. D-Glyceraldehyde 3-phosphate <=> 3-Phospho-D-glyceroyl phosphate. D-Glyceraldehyde 3-phosphate + Orthophosphate + NAD+ <=> 3-Phospho-D-glyceroyl phosphate + NADH + H+ (R01061, EC 1.2.1.12). Catalysed by glyceraldehyde 3-phosphate dehydrogenase (phosphorylating): LCGL_1943.
3. 3-Phospho-D-glyceroyl phosphate <=> 3-Phospho-D-glycerate. ATP + 3-Phospho-D-glycerate <=> ADP + 3-Phospho-D-glyceroyl phosphate (R01512, EC 2.7.2.3). Catalysed by phosphoglycerate kinase: LCGL_1844.
4. 3-Phospho-D-glycerate <=> 2-Phospho-D-glycerate. 2-Phospho-D-glycerate <=> 3-Phospho-D-glycerate (R01518, EC 5.4.2.11). Catalysed by 2,3-bisphosphoglycerate-dependent phosphoglycerate mutase: LCGL_0207.
5. 2-Phospho-D-glycerate <=> Phosphoenolpyruvate. 2-Phospho-D-glycerate <=> Phosphoenolpyruvate + H2O (R00658, EC 4.2.1.11). Catalysed by enolase 1/2/3: LCGL_1514.
6. Phosphoenolpyruvate => Pyruvate. ATP + Pyruvate <=> ADP + Phosphoenolpyruvate (R00200, EC 2.7.1.40). Catalysed by pyruvate kinase: LCGL_1336.

## Proline biosynthesis, glutamate => proline (module M00015, complete in this genome)
1. L-Glutamate => L-Glutamyl 5-phosphate. ATP + L-Glutamate <=> ADP + L-Glutamyl 5-phosphate (R00239, EC 2.7.2.11). Catalysed by glutamate 5-kinase: LCGL_1086.
2. L-Glutamyl 5-phosphate => L-Glutamate 5-semialdehyde. L-Glutamate 5-semialdehyde + Orthophosphate + NADP+ <=> L-Glutamyl 5-phosphate + NADPH + H+ (R03313, EC 1.2.1.41). Catalysed by glutamate-5-semialdehyde dehydrogenase: LCGL_1085.
3. L-Glutamate 5-semialdehyde => (S)-1-Pyrroline-5-carboxylate. L-Glutamate 5-semialdehyde <=> (S)-1-Pyrroline-5-carboxylate + H2O (R03314). Non-enzymatic.
4. (S)-1-Pyrroline-5-carboxylate => L-Proline. L-Proline + NADP+ <=> (S)-1-Pyrroline-5-carboxylate + NADPH + H+ (R01251, EC 1.5.1.2). Catalysed by pyrroline-5-carboxylate reductase: LCGL_1646.

## Cysteine biosynthesis, serine => cysteine (module M00021, complete in this genome)
1. L-Serine => O-Acetyl-L-serine. L-Serine + Acetyl-CoA <=> O-Acetyl-L-serine + CoA (R00586, EC 2.3.1.30). Catalysed by serine O-acetyltransferase: LCGL_1619.
2. O-Acetyl-L-serine + Hydrogen sulfide => L-Cysteine. O-Acetyl-L-serine + Hydrogen sulfide <=> L-Cysteine + Acetate (R00897, EC 2.5.1.47). Catalysed by cysteine synthase: LCGL_0329.

## Shikimate pathway, phosphoenolpyruvate + erythrose-4P => chorismate (module M00022, partly present)
1. Phosphoenolpyruvate + D-Erythrose 4-phosphate => 2-Dehydro-3-deoxy-D-arabino-heptonate 7-phosphate. Phosphoenolpyruvate + D-Erythrose 4-phosphate + H2O <=> 2-Dehydro-3-deoxy-D-arabino-heptonate 7-phosphate + Orthophosphate (R01826, EC 2.5.1.54). Catalysed by 3-deoxy-7-phosphoheptulonate synthase: LCGL_0063.
2. 2-Dehydro-3-deoxy-D-arabino-heptonate 7-phosphate => 3-Dehydroquinate. 2-Dehydro-3-deoxy-D-arabino-heptonate 7-phosphate <=> 3-Dehydroquinate + Orthophosphate (R03083, EC 4.2.3.4). Catalysed by 3-dehydroquinate synthase: LCGL_0458.
3. 3-Dehydroquinate => 3-Dehydroshikimate. 3-Dehydroquinate <=> 3-Dehydroshikimate + H2O (R03084, EC 4.2.1.10). Catalysed by 3-dehydroquinate dehydratase I: LCGL_0564.
4. 3-Dehydroshikimate => Shikimate. Reaction R02413. No gene is listed for this step.
5. Shikimate => Shikimate 3-phosphate. ATP + Shikimate <=> ADP + Shikimate 3-phosphate (R02412, EC 2.7.1.71). Catalysed by shikimate kinase: LCGL_0472.
6. Shikimate 3-phosphate => 5-O-(1-Carboxyvinyl)-3-phosphoshikimate. Phosphoenolpyruvate + Shikimate 3-phosphate <=> Orthophosphate + 5-O-(1-Carboxyvinyl)-3-phosphoshikimate (R03460, EC 2.5.1.19). Catalysed by 3-phosphoshikimate 1-carboxyvinyltransferase: LCGL_0471.
7. 5-O-(1-Carboxyvinyl)-3-phosphoshikimate => Chorismate. 5-O-(1-Carboxyvinyl)-3-phosphoshikimate <=> Chorismate + Orthophosphate (R01714, EC 4.2.3.5). Catalysed by chorismate synthase: LCGL_0463.

## Pentose phosphate pathway, non-oxidative phase, fructose-6P => ribose-5P (module M00007, partly present)
1. D-Fructose 6-phosphate + D-Glyceraldehyde 3-phosphate <=> D-Erythrose 4-phosphate + D-Xylulose 5-phosphate (R01067, EC 2.2.1.1). Catalysed by transketolase: LCGL_0662.
2. D-Erythrose 4-phosphate + D-Fructose 6-phosphate <=> Sedoheptulose 7-phosphate + D-Glyceraldehyde 3-phosphate. Reaction R08575. No gene is listed for this step.
3. Sedoheptulose 7-phosphate + D-Glyceraldehyde 3-phosphate <=> D-Ribose 5-phosphate + D-Xylulose 5-phosphate (R01641, EC 2.2.1.1). Catalysed by transketolase: LCGL_0662.
4. D-Xylulose 5-phosphate <=> D-Ribulose 5-phosphate. D-Ribulose 5-phosphate <=> D-Xylulose 5-phosphate (R01529, EC 5.1.3.1). Catalysed by ribulose-phosphate 3-epimerase: LCGL_1685.
5. D-Ribulose 5-phosphate <=> D-Ribose 5-phosphate. D-Ribose 5-phosphate <=> D-Ribulose 5-phosphate (R01056, EC 5.3.1.6). Catalysed by ribose 5-phosphate isomerase A: LCGL_1934.

## Cysteine biosynthesis, methionine => cysteine (module M00609, partly present)
1. L-Methionine => S-Adenosyl-L-methionine. Orthophosphate + Diphosphate + S-Adenosyl-L-methionine <=> ATP + L-Methionine + H2O (R00177, EC 2.5.1.6). Catalysed by S-adenosylmethionine synthetase: LCGL_1659.
2. S-Adenosyl-L-methionine => S-Adenosyl-L-homocysteine. Reaction R10404. No gene is listed for this step.
3. S-Adenosyl-L-homocysteine => S-Ribosyl-L-homocysteine. S-Adenosyl-L-homocysteine + H2O <=> S-Ribosyl-L-homocysteine + Adenine (R00194, EC 3.2.2.9). Catalysed by adenosylhomocysteine nucleosidase: LCGL_1642.
4. S-Ribosyl-L-homocysteine => L-Homocysteine. S-Ribosyl-L-homocysteine <=> (S)-4,5-Dihydroxypentane-2,3-dione + L-Homocysteine (R01291, EC 4.4.1.21). Catalysed by S-ribosylhomocysteine lyase: LCGL_1835.
5. L-Homocysteine => L-Cystathionine. Reaction R10305. No gene is listed for this step.
6. L-Cystathionine => L-Cysteine. Reaction R01001. No gene is listed for this step.

## Formaldehyde assimilation, ribulose monophosphate pathway (module M00345, partly present)
1. D-Ribulose 5-phosphate + Formaldehyde <=> D-arabino-Hex-3-ulose 6-phosphate. Reaction R05338. No gene is listed for this step.
2. D-arabino-Hex-3-ulose 6-phosphate <=> D-Fructose 6-phosphate. Reaction R05339. No gene is listed for this step.
3. D-Fructose 6-phosphate <=> D-Fructose 1,6-bisphosphate. ATP + D-Fructose 6-phosphate <=> ADP + D-Fructose 1,6-bisphosphate (R00756, EC 2.7.1.11). Catalysed by 6-phosphofructokinase 1: LCGL_1337.
4. D-Fructose 1,6-bisphosphate <=> D-Glyceraldehyde 3-phosphate. D-Fructose 1,6-bisphosphate <=> Glycerone phosphate + D-Glyceraldehyde 3-phosphate (R01068, EC 4.1.2.13). Catalysed by fructose-bisphosphate aldolase, class II: LCGL_1483, LCGL_1673.

## Further reactions
* Pyruvate => (S)-2-Acetolactate. (S)-2-Acetolactate + CO2 <=> 2 Pyruvate (R00226, EC 2.2.1.6). Catalysed by acetolactate synthase I/II/III large subunit: LCGL_1036.
* 3-Methyl-2-oxobutanoic acid <=> L-Valine. L-Valine + 2-Oxoglutarate <=> 3-Methyl-2-oxobutanoic acid + L-Glutamate (R01214, EC 2.6.1.42). Catalysed by branched-chain amino acid aminotransferase: LCGL_0994.
* 2-Oxobutanoate => (S)-2-Aceto-2-hydroxybutanoate. Pyruvate + 2-Oxobutanoate <=> (S)-2-Aceto-2-hydroxybutanoate + CO2 (R08648, EC 2.2.1.6). Catalysed by acetolactate synthase I/II/III large subunit: LCGL_1036.
* (S)-3-Methyl-2-oxopentanoic acid <=> L-Isoleucine. L-Isoleucine + 2-Oxoglutarate <=> (S)-3-Methyl-2-oxopentanoic acid + L-Glutamate (R02199, EC 2.6.1.42). Catalysed by branched-chain amino acid aminotransferase: LCGL_0994.
* N-Succinyl-LL-2,6-diaminoheptanedioate => LL-2,6-Diaminoheptanedioate. N-Succinyl-LL-2,6-diaminoheptanedioate + H2O <=> Succinate + LL-2,6-Diaminoheptanedioate (R02734, EC 3.5.1.18). Catalysed by succinyl-diaminopimelate desuccinylase: LCGL_0727, LCGL_0863, LCGL_1212.
* L-Cystathionine => L-Homocysteine. L-Cystathionine + H2O <=> L-Homocysteine + Ammonia + Pyruvate (R01286, EC 4.4.1.13). Catalysed by cysteine-S-conjugate beta-lyase: LCGL_1056; cysteine-S-conjugate beta-lyase: LCGL_0623.
* L-Threonine => 2-Oxobutanoate. L-Threonine <=> 2-Oxobutanoate + Ammonia (R00996, EC 4.3.1.19). Catalysed by threonine dehydratase: LCGL_1832.
* Carbamoyl phosphate + L-Ornithine => L-Citrulline. Carbamoyl phosphate + L-Ornithine <=> Orthophosphate + L-Citrulline (R01398, EC 2.1.3.3). Catalysed by ornithine carbamoyltransferase: LCGL_0090.
* Chorismate <=> Prephenate (R01715, EC 5.4.99.5). Catalysed by chorismate mutase: LCGL_1908.
* D-Ribose 5-phosphate => 5-Phospho-alpha-D-ribose 1-diphosphate. ATP + D-Ribose 5-phosphate <=> AMP + 5-Phospho-alpha-D-ribose 1-diphosphate (R01049, EC 2.7.6.1). Catalysed by ribose-phosphate pyrophosphokinase: LCGL_0709, LCGL_1624.
* Pyruvate => Oxaloacetate. ATP + Pyruvate + HCO3- <=> ADP + Orthophosphate + Oxaloacetate (R00344, EC 6.4.1.1). Catalysed by pyruvate carboxylase: LCGL_0360.
* L-Aspartate => L-Alanine. L-Aspartate <=> L-Alanine + CO2 (R00397, EC 4.1.1.12). Catalysed by aspartate 4-decarboxylase: LCGL_1302.
* L-Aspartate => L-Asparagine. ATP + L-Aspartate + Ammonia <=> AMP + Diphosphate + L-Asparagine (R00483, EC 6.3.1.1). Catalysed by aspartate--ammonia ligase: LCGL_1079.
* L-Glutamate => L-Glutamine. ATP + L-Glutamate + Ammonia <=> ADP + Orthophosphate + L-Glutamine (R00253, EC 6.3.1.2). Catalysed by glutamine synthetase: LCGL_1910.
* Glycine <=> L-Serine. 5,10-Methylenetetrahydrofolate + Glycine + H2O <=> Tetrahydrofolate + L-Serine (R00945, EC 2.1.2.1). Catalysed by glycine hydroxymethyltransferase: LCGL_1549.
* L-Serine => Pyruvate. L-Serine <=> Pyruvate + Ammonia (R00220, EC 4.3.1.17, 4.3.1.19). Catalysed by L-serine dehydratase: LCGL_0718, LCGL_0719; threonine dehydratase: LCGL_1832.
* (S)-1-Pyrroline-5-carboxylate => L-Proline. L-Proline + NAD+ <=> (S)-1-Pyrroline-5-carboxylate + NADH + H+ (R01248, EC 1.5.1.2). Catalysed by pyrroline-5-carboxylate reductase: LCGL_1646.
* O-Phospho-L-serine => L-Cysteine. O-Phospho-L-serine + Hydrogen sulfide <=> L-Cysteine + Orthophosphate (R07274, EC 2.5.1.47). Catalysed by cysteine synthase: LCGL_0329.
* L-Leucine <=> 4-Methyl-2-oxopentanoate. L-Leucine + 2-Oxoglutarate <=> 4-Methyl-2-oxopentanoate + L-Glutamate (R01090, EC 2.6.1.42). Catalysed by branched-chain amino acid aminotransferase: LCGL_0994.

## Modules complete in this genome
* Cysteine biosynthesis, serine => cysteine (M00021)
* Glycolysis, core module involving three-carbon compounds (M00002)
* PRPP biosynthesis, ribose-5P => PRPP (M00005)
* Proline biosynthesis, glutamate => proline (M00015)
